Organism: Mus musculus
Category: Metabolic
Propagated by homology from PW022305

## Summary
A triglyceride (TG, triacylglycerol, TAG, or triacylglyceride) is an ester derived from glycerol and three fatty acids. Triglycerides are the main constituents of body fat in humans and other animals, as well as vegetable fat. They are also present in the blood to enable the bidirectional transference of adipose fat and blood glucose from the liver, and are a major component of human skin oils. (Wikipedia) De novo biosynthesis of triglycerides is also known as the phosphatidic acid pathway, and it is mainly associated with the liver and adipose tissue. All membrane-localized enzymes are coloured dark green in the image. First, dihydroxyacetone phosphate (or glycerone phosphate) from glycolysis is used by the cytosolic enzyme glycerol-3-phosphate dehydrogenase [NAD(+)] to synthesize sn-glycerol 3-phosphate. Second, the mitochondrial outer membrane enzyme glycerol-3-phosphate acyltransferase esterifies an acyl-group to the sn-1 position of sn-glycerol 3-phosphate to form 1-acyl-sn-glycerol 3-phosphate (lysophosphatidic acid or LPA). The next three steps are localized to the endoplasmic reticulum membrane. The enzyme 1-acyl-sn-glycerol-3-phosphate acyltransferase converts LPA into phosphatidic acid (1,2-diacyl-sn-glycerol 3-phosphate) by esterifying an acyl-group to the sn-2 position of the glycerol backbone. Next, magnesium-dependent phosphatidate phosphatase catalyzes the conversion of phosphatidic acid into diacylglycerol. Last, the enzyme diacylglycerol O-acyltransferase synthesizes triacylglycerol from diacylglycerol and a fatty acyl-CoA.

## Proteins
Glycerol-3-phosphate dehydrogenase [NAD(+)], cytoplasmic (Gpd1, P13707); Glycerol-3-phosphate dehydrogenase [NAD(+)], cytoplasmic (Gpd1, Q5DTS5); Glycerol-3-phosphate acyltransferase; 1-acyl-sn-glycerol-3-phosphate acyltransferase

## Genes in the diagram
Gpam, Agpat1, Lpin1, Dgat1

## Metabolites
Coenzyme A; DG(16:1(9Z)/24:1(15Z)/0:0); Dihydroxyacetone phosphate; Glycerol 3-phosphate; Hydrogen Ion; LysoPA(16:1(9Z)/0:0); NAD; NADH; Nervonoyl-CoA; PA(16:1(9Z)/24:1(15Z)); Palmitoleyl-CoA; Phosphate; TG(16:1(9Z)/24:1(15Z)/18:3(6Z,9Z,12Z)); Water; γ-Linolenoyl-CoA

## Reactions among these elements
1. Dihydroxyacetone phosphate + NADH => Glycerol 3-phosphate + NAD; catalysed by Glycerol-3-phosphate dehydrogenase [NAD(+)], cytoplasmic (Gpd1)
2. Palmitoleyl-CoA + Glycerol 3-phosphate => Coenzyme A + LysoPA(16:1(9Z)/0:0); catalysed by Glycerol-3-phosphate acyltransferase (Gpam), glycerol-3-phosphate acyltransferase
3. LysoPA(16:1(9Z)/0:0) + Nervonoyl-CoA => Coenzyme A + PA(16:1(9Z)/24:1(15Z)); catalysed by 1-Acyl-sn-glycerol-3-phosphate acyltransferase (Agpat2)
4. PA(16:1(9Z)/24:1(15Z)) + Water => DG(16:1(9Z)/24:1(15Z)/0:0) + Phosphate; catalysed by Phosphatidate phosphatase (Lpin1)
5. DG(16:1(9Z)/24:1(15Z)/0:0) + γ-Linolenoyl-CoA => TG(16:1(9Z)/24:1(15Z)/18:3(6Z,9Z,12Z)) + Coenzyme A; catalysed by Diacylglycerol O-acyltransferase

Pathway: De Novo Triacylglycerol Biosynthesis TG(16:1(9Z)/24:1(15Z)/18:3(6Z,9Z,12Z)) (PW137061)